Phospholipid Biosynthesis CL(16:1(9Z)/15:0cycw5/16:1(9Z)/19:0cycw7) (SMP0001471, PW001456)

Organism: Escherichia coli
Category: Metabolite Pathway / Metabolic

Summary:
Phospholipids are membrane components in E. coli. The major phospholipids of E. coli are phosphatidylethanolamine, phosphatidylglycerol, and cardiolipin. All phospholipids contain sn-glycerol-3-phosphate esterified with fatty acids at the sn-1 and sn-2 positions. The reaction starts from a glycerone phosphate (dihydroxyacetone phosphate) produced in glycolysis. The glycerone phosphate is transformed into an sn-glycerol 3-phosphate (glycerol 3 phosphate) by NADPH-driven glycerol-3-phosphate dehydrogenase. sn-Glycerol 3-phosphate is transformed to a 1-acyl-sn-glycerol 3-phosphate (lysophosphatidic acid). This can be achieved by an sn-glycerol-3-phosphate acyltransferase that interacts either with a long-chain acyl-CoA or with an acyl-[acp]. The 1-acyl-sn-glycerol 3-phosphate is transformed into a 1,2-diacyl-sn-glycerol 3-phosphate (phosphatidic acid) through a 1-acylglycerol-3-phosphate O-acyltransferase. This compound is then converted into a CPD-diacylglycerol through a CTP phosphatidate cytididyltransferase. CPD-diacylglycerol can be transformed either into an L-1-phosphatidylserine or an L-1-phosphatidylglycerol-phosphate through a phosphatidylserine synthase or a phosphatidylglycerophosphate synthase, respectively. The L-1-phosphatidylserine transforms into L-1-phosphatidylethanolamine through a phosphatidylserine decarboxylase. On the other hand, L-1-phosphatidylglycerol-phosphate gets transformed into an L-1-phosphatidyl-glycerol through a phosphatidylglycerophosphatase. These 2 products combine to produce a cardiolipin and an ethanolamine. The L-1 phosphatidyl-glycerol can also interact with cardiolipin synthase resulting in a glycerol and a cardiolipin.

Reactions and transport:
1. Dihydroxyacetone phosphate + Hydrogen Ion + NADPH => NADP + Glycerol 3-phosphate; enzyme: glycerol-3-phosphate dehydrogenase (aerobic) (gpsA); EC 1.1.1.94
2. Acyl carrier protein (acpP) + Glycerol 3-phosphate => Acyl carrier protein (acpP) + LPA(18:1(9Z)/0:0); enzyme: Glycerol-3-phosphate acyltransferase (plsB)
3. LPA(18:1(9Z)/0:0) + Stearoyl-CoA => Coenzyme A + DG(19:1(9Z)/18:1(9Z)/0:0); enzyme: 1-acyl-sn-glycerol-3-phosphate acyltransferase (plsC)
4. Cytidine triphosphate + Hydrogen Ion + DG(19:1(9Z)/18:1(9Z)/0:0) => CDP-DG(19:1(9Z)/18:1(9Z)) + Pyrophosphate; enzyme: Phosphatidate cytidylyltransferase (cdsA)
5. CDP-DG(19:1(9Z)/18:1(9Z)) + Glycerol 3-phosphate => Cytidine monophosphate + Hydrogen Ion + PGP(18:1(9Z)/18:1(9Z)); enzyme: CDP-diacylglycerol--glycerol-3-phosphate 3-phosphatidyltransferase (pgsA)
6. CDP-DG(19:1(9Z)/18:1(9Z)) + L-Serine => Cytidine monophosphate + Hydrogen Ion + PS(19:iso/18:1(9Z)); enzyme: CDP-diacylglycerol--serine O-phosphatidyltransferase (pssA)
7. Acyl carrier protein (acpP) + LPA(18:1(9Z)/0:0) => Acyl carrier protein (acpP) + DG(19:1(9Z)/18:1(9Z)/0:0); enzyme: 1-acyl-sn-glycerol-3-phosphate acyltransferase (plsC)
8. Octadecenoyl-CoA (N-C18:1CoA) + Glycerol 3-phosphate => Coenzyme A + LPA(18:1(9Z)/0:0); enzyme: Glycerol-3-phosphate acyltransferase (plsB)
9. Hydrogen ion + PS(15:0/19:iso) => PE(15:0/19:iso) + Carbon dioxide; enzyme: Phosphatidylserine decarboxylase proenzyme (psd)
10. PGP(16:1(9Z)/16:1(9Z)) + Water => PG(16:1(9Z)/16:1(9Z)) + Phosphate; enzyme: phosphatidylglycerophosphatase (pgpB, pgpA)
11. 2 PG(16:1(9Z)/16:1(9Z)) => Glycerol + CL(16:1(9Z)/16:1(9Z)/16:1(9Z)/16:1(9Z)); enzyme: cardiolipin synthase (clsB, clsA)
12. PE(15:0/19:iso) + PG(16:1(9Z)/16:1(9Z)) => Ethanolamine + CL(16:1(9Z)/15:0cyclo/16:1(9Z)/19:0cycv8c); enzyme: cardiolipin synthase c (clsC)

Linked pathways:
glycolysis and pyruvate dehydrogenase (SMP00807)

Proteins:
1-acyl-sn-glycerol-3-phosphate acyltransferase (plsC, P26647); Cardiolipin synthase (clsA, P0A6H8); Glycerol-3-phosphate dehydrogenase [NAD(P)+] (gpsA, P0A6S7); Phosphatidylglycerophosphatase A (pgpA, P18200); CDP-diacylglycerol--serine O-phosphatidyltransferase (pssA, P23830); Putative cardiolipin synthase ybhO (clsB, P0AA84); Acyl carrier protein (acpP, P0A6A8); Glycerol-3-phosphate acyltransferase (plsB, P0A7A7); CDP-diacylglycerol--glycerol-3-phosphate 3-phosphatidyltransferase (pgsA, P0ABF8); cardiolipin synthase c (clsC, P75919); Phosphatidate cytidylyltransferase (cdsA, P0ABG1); Phosphatidylserine decarboxylase proenzyme (psd, P0A8K1); Phosphatidylglycerophosphatase B (pgpB, P0A924)

Metabolites:
CDP-DG(19:1(9Z)/18:1(9Z)); CL(16:1(9Z)/15:0cyclo/16:1(9Z)/19:0cycv8c); CL(16:1(9Z)/16:1(9Z)/16:1(9Z)/16:1(9Z)); Carbon dioxide; Coenzyme A; Cytidine monophosphate; Cytidine triphosphate; DG(19:1(9Z)/18:1(9Z)/0:0); Dihydroxyacetone phosphate; Ethanolamine; Glycerol; Glycerol 3-phosphate; Hydrogen Ion; Hydrogen ion; L-Serine; LPA(18:1(9Z)/0:0); NADP; NADPH; Octadecenoyl-CoA (N-C18:1CoA); PE(15:0/19:iso); PG(16:1(9Z)/16:1(9Z)); PGP(16:1(9Z)/16:1(9Z)); PGP(18:1(9Z)/18:1(9Z)); PS(15:0/19:iso); PS(19:iso/18:1(9Z)); Phosphate; Pyrophosphate; Stearoyl-CoA; Water

References:
PMID 26443744, PMID 8041620, PMID 9278503, PMID 16738553, PMID 10074094, PMID 6251087, PMID 6997313, PMID 1557036, PMID 2995358, PMID 2002065, PMID 9205837, PMID 3042771, PMID 7610040, PMID 3003065, PMID 8195097, PMID 9097040, PMID 2846511, PMID 8940025